A KEGG organism pathway
Organism: Corvus cornix (hooded crow) (Eukaryotes > Animals > Birds > Passeriformes) (part 3 of 13)
Genes are placed on KEGG's reference pathway by orthology. The organism may not use every step.

Reaction sequence 17:
Step 7: 2-Aminomuconate semialdehyde <=> 2-Aminomuconate. 2-Aminomuconate semialdehyde + NAD+ + H2O <=> 2-Aminomuconate + H+ + NADH (R03889, EC 1.2.1.32). Catalysed by aminomuconate-semialdehyde dehydrogenase: ALDH8A1 (104690453).

Reaction sequence 18:
Step 1: Pregnenolone <=> 17alpha-Hydroxypregnenolone. Pregnenolone + [Reduced NADPH---hemoprotein reductase] + Oxygen <=> 17alpha-Hydroxypregnenolone + [Oxidized NADPH---hemoprotein reductase] + H2O (R03783, EC 1.14.14.19). Catalysed by steroid 17alpha-monooxygenase / 17alpha-hydroxyprogesterone deacetylase: CYP17A1 (104695563).
Step 2: 17alpha-Hydroxypregnenolone <=> Dehydroepiandrosterone. 17alpha-Hydroxypregnenolone + [Reduced NADPH---hemoprotein reductase] + Oxygen <=> Dehydroepiandrosterone + Acetate + [Oxidized NADPH---hemoprotein reductase] + H2O (R08517, EC 1.14.14.32). Catalysed by steroid 17alpha-monooxygenase / 17alpha-hydroxyprogesterone deacetylase: CYP17A1.
Step 3: Dehydroepiandrosterone <=> Androstenedione. Dehydroepiandrosterone + NAD+ <=> Androstenedione + NADH + H+ (R01837, EC 1.1.1.145, 5.3.3.1). Catalysed by 3beta-hydroxy-Delta5-steroid dehydrogenase / steroid Delta-isomerase: 104687106.
Step 4: Androstenedione <=> 19-Hydroxyandrost-4-ene-3,17-dione. Androstenedione + [Reduced NADPH---hemoprotein reductase] + Oxygen <=> 19-Hydroxyandrost-4-ene-3,17-dione + [Oxidized NADPH---hemoprotein reductase] + H2O (R01840, EC 1.14.14.14). Catalysed by aromatase: CYP19A1 (104684007).
Step 5: 19-Hydroxyandrost-4-ene-3,17-dione <=> 19-Oxoandrost-4-ene-3,17-dione. 19-Hydroxyandrost-4-ene-3,17-dione + [Reduced NADPH---hemoprotein reductase] + Oxygen <=> 19-Oxoandrost-4-ene-3,17-dione + [Oxidized NADPH---hemoprotein reductase] + 2 H2O (R04759, EC 1.14.14.14). Catalysed by aromatase: CYP19A1.
Step 6: 19-Oxoandrost-4-ene-3,17-dione <=> Estrone. 19-Oxoandrost-4-ene-3,17-dione + Oxygen + [Reduced NADPH---hemoprotein reductase] <=> Estrone + Formate + [Oxidized NADPH---hemoprotein reductase] + H2O (R02351, EC 1.14.14.14). Catalysed by aromatase: CYP19A1.

Reaction sequence 19:
Step 1: Uracil <=> 5,6-Dihydrouracil. 5,6-Dihydrouracil + NADP+ <=> Uracil + NADPH + H+ (R00978, EC 1.3.1.2). Catalysed by dihydropyrimidine dehydrogenase (NADP+): DPYD (104695364).
Step 2: 5,6-Dihydrouracil <=> 3-Ureidopropionate. 5,6-Dihydrouracil + H2O <=> 3-Ureidopropionate (R02269, EC 3.5.2.2). Catalysed by dihydropyrimidinase: DPYS (104692700).
Step 3: 3-Ureidopropionate <=> beta-Alanine. 3-Ureidopropionate + H2O <=> beta-Alanine + CO2 + Ammonia (R00905, EC 3.5.1.6). Catalysed by beta-ureidopropionase: UPB1 (104688574).
Step 4: New starting compound: Thymine <=> (R)-5,6-Dihydrothymine. (R)-5,6-Dihydrothymine + NADP+ <=> Thymine + NADPH + H+ (R01415, EC 1.3.1.2). Catalysed by dihydropyrimidine dehydrogenase (NADP+): DPYD.
Step 5: (R)-5,6-Dihydrothymine <=> (R)-3-Ureidoisobutyrate. (R)-5,6-Dihydrothymine + H2O <=> (R)-3-Ureidoisobutyrate (R03055, EC 3.5.2.2). Catalysed by dihydropyrimidinase: DPYS.
Step 6: (R)-3-Ureidoisobutyrate <=> (R)-3-Amino-2-methylpropanoate. (R)-3-Ureidoisobutyrate + H2O <=> (R)-3-Amino-2-methylpropanoate + CO2 + Ammonia (R04666, EC 3.5.1.6). Catalysed by beta-ureidopropionase: UPB1.

Reaction sequence 20:
Step 1: L-Tyrosine <=> 3-(4-Hydroxyphenyl)pyruvate. L-Tyrosine + 2-Oxoglutarate <=> 3-(4-Hydroxyphenyl)pyruvate + L-Glutamate (R00734, EC 2.6.1.1, 2.6.1.5). Catalysed by tyrosine aminotransferase: TAT (104691865); aspartate aminotransferase, cytoplasmic: GOT1 (104697906); aspartate aminotransferase, mitochondrial: GOT2 (104687524). Alternatively: L-Tyrosine + H2O + Oxygen <=> 3-(4-Hydroxyphenyl)pyruvate + Ammonia + Hydrogen peroxide (R00729, EC 1.4.3.2). Catalysed by L-amino-acid oxidase: IL4I1 (120412144).
Step 2: 3-(4-Hydroxyphenyl)pyruvate <=> Homogentisate. 3-(4-Hydroxyphenyl)pyruvate + Oxygen <=> Homogentisate + CO2 (R02521, EC 1.13.11.27). Catalysed by 4-hydroxyphenylpyruvate dioxygenase: HPD (104688693).
Step 3: Homogentisate <=> 4-Maleylacetoacetate. Homogentisate + Oxygen <=> 4-Maleylacetoacetate (R02519, EC 1.13.11.5). Catalysed by homogentisate 1,2-dioxygenase: HGD (104687038).
Step 4: 4-Maleylacetoacetate <=> 4-Fumarylacetoacetate (R03181, EC 5.2.1.2). Catalysed by maleylacetoacetate isomerase: GSTZ1 (104685418).
Step 5: 4-Fumarylacetoacetate <=> Acetoacetate + Fumarate. Acetoacetate + Fumarate <=> 4-Fumarylacetoacetate + H2O (R01364, EC 3.7.1.2). Catalysed by fumarylacetoacetase: FAH (104683948).

Reaction sequence 21:
Step 1: UDP <=> dUDP. Reaction R02018 (RRM1, RRM2, RRM2B), as in step 7 of reaction sequence 11.
Step 2: dUDP <=> dUTP. Reaction R02331 (NME3, NME7, 104694278, 120410789, 120410992, NME6), as in step 8 of reaction sequence 11.
Step 3: dUTP <=> dUMP. dUTP + H2O <=> dUMP + Diphosphate (R02100, EC 3.6.1.23). Catalysed by dUTP diphosphatase: DUT (104683995).
Step 4: dUMP <=> dTMP. dUMP + 5,10-Methylenetetrahydrofolate <=> Dihydrofolate + dTMP (R02101, EC 2.1.1.45). Catalysed by thymidylate synthase: TYMS (104687352).
Step 5: dTMP <=> dTDP. ATP + dTMP <=> ADP + dTDP (R02094, EC 2.7.4.9). Catalysed by dTMP kinase: DTYMK (104696722).
Step 6: dTDP <=> dTTP. ATP + dTDP <=> ADP + dTTP (R02093, EC 2.7.4.6). Catalysed by nucleoside-diphosphate kinase: NME3, NME7, 104694278, 120410789, 120410992, NME6.

Reaction sequence 22:
Step 1: Pregnenolone <=> 17alpha-Hydroxypregnenolone. Reaction R03783 (CYP17A1), as in step 1 of reaction sequence 18.
Step 2: 17alpha-Hydroxypregnenolone <=> Dehydroepiandrosterone. Reaction R08517 (CYP17A1), as in step 2 of reaction sequence 18.
Step 3: Dehydroepiandrosterone <=> Androstenedione. Reaction R01837 (104687106), as in step 3 of reaction sequence 18.
Step 4: Androstenedione <=> Testosterone. Testosterone + NAD+ <=> Androstenedione + NADH + H+ (R01836, EC 1.1.1.239). Catalysed by 17beta-estradiol 17-dehydrogenase / 3alpha(17beta)-hydroxysteroid dehydrogenase (NAD+): HSD17B2 (104691825). Alternatively: Testosterone + NADP+ <=> Androstenedione + NADPH + H+ (R01838, EC 1.1.1.64). Catalysed by testosterone 17beta-dehydrogenase (NADP+): HSD17B3 (109145194).
Step 5: Testosterone <=> Dihydrotestosterone. Dihydrotestosterone + NADP+ <=> Testosterone + NADPH + H+ (R02497, EC 1.3.1.22). Catalysed by 3-oxo-5-alpha-steroid 4-dehydrogenase 1: SRD5A1 (104685924); 3-oxo-5-alpha-steroid 4-dehydrogenase 2: SRD5A2 (104684391); 3-oxo-5-alpha-steroid 4-dehydrogenase 3 / polyprenol reductase: SRD5A3 (104690628).

Reaction sequence 23:
Step 1: Ammonia <=> Carbamoyl phosphate. 2 ATP + Ammonia + CO2 + H2O <=> 2 ADP + Orthophosphate + Carbamoyl phosphate (R00149, EC 6.3.4.16). Catalysed by carbamoyl-phosphate synthase (ammonia): CPS1 (104694540).
Step 2: Carbamoyl phosphate + L-Ornithine <=> L-Citrulline. Carbamoyl phosphate + L-Ornithine <=> Orthophosphate + L-Citrulline (R01398, EC 2.1.3.3). Catalysed by ornithine carbamoyltransferase: OTC (104686223).
Step 3: L-Citrulline + L-Aspartate <=> N-(L-Arginino)succinate. ATP + L-Citrulline + L-Aspartate <=> AMP + Diphosphate + N-(L-Arginino)succinate (R01954, EC 6.3.4.5). Catalysed by argininosuccinate synthase: ASS1 (104688304).
Step 4: N-(L-Arginino)succinate <=> L-Arginine + Fumarate. N-(L-Arginino)succinate <=> Fumarate + L-Arginine (R01086, EC 4.3.2.1). Catalysed by argininosuccinate lyase: 104691081, 104691218.
Step 5: L-Arginine <=> L-Ornithine + Urea. L-Arginine + H2O <=> L-Ornithine + Urea (R00551, EC 3.5.3.1). Catalysed by arginase: ARG2 (104688335).

Reaction sequence 24:
Step 1: IMP <=> Xanthosine 5'-phosphate. IMP + NAD+ + H2O <=> Xanthosine 5'-phosphate + NADH + H+ (R01130, EC 1.1.1.205). Catalysed by IMP dehydrogenase: IMPDH2 (104683492), IMPDH1 (120411956).
Step 2: Xanthosine 5'-phosphate <=> GMP. ATP + Xanthosine 5'-phosphate + Ammonia <=> AMP + Diphosphate + GMP (R01230, EC 6.3.5.2). Catalysed by GMP synthase (glutamine-hydrolysing): GMPS (104688169). Alternatively: ATP + Xanthosine 5'-phosphate + L-Glutamine + H2O <=> AMP + Diphosphate + GMP + L-Glutamate (R01231, EC 6.3.5.2). Catalysed by GMP synthase (glutamine-hydrolysing): GMPS.
Step 3: GMP <=> GDP. ATP + GMP <=> ADP + GDP (R00332, EC 2.7.4.8). Catalysed by guanylate kinase: GUK1 (104686385).
Step 4: GDP <=> GTP. ATP + GDP <=> ADP + GTP (R00330, EC 2.7.4.6). Catalysed by nucleoside-diphosphate kinase: NME3, NME7, 104694278, 120410789, 120410992, NME6.

Reaction sequence 25:
Step 1: UMP <=> UDP. ATP + UMP <=> ADP + UDP (R00158, EC 2.7.4.14). Catalysed by UMP-CMP kinase: CMPK1 (104695218); UMP-CMP kinase 2, mitochondrial: CMPK2 (104685514).
Step 2: UDP <=> UTP. ATP + UDP <=> ADP + UTP (R00156, EC 2.7.4.6). Catalysed by nucleoside-diphosphate kinase: NME3, NME7, 104694278, 120410789, 120410992, NME6.
Step 3: UTP <=> CTP. ATP + UTP + Ammonia <=> ADP + Orthophosphate + CTP (R00571, EC 6.3.4.2). Catalysed by CTP synthase: CTPS2 (104686173), CTPS1 (104697953). Alternatively: ATP + UTP + L-Glutamine + H2O <=> ADP + Orthophosphate + CTP + L-Glutamate (R00573, EC 6.3.4.2). Catalysed by CTP synthase: CTPS2, CTPS1.
Step 4: CTP <=> CDP. ATP + CDP <=> ADP + CTP (R00570, EC 2.7.4.6). Catalysed by nucleoside-diphosphate kinase: NME3, NME7, 104694278, 120410789, 120410992, NME6.

Reaction sequence 26:
Step 1: Tetrahydrofolate <=> 5,10-Methylenetetrahydrofolate. 5,10-Methylenetetrahydrofolate + Glycine + H2O <=> Tetrahydrofolate + L-Serine (R00945, EC 2.1.2.1). Catalysed by glycine hydroxymethyltransferase: SHMT1 (104684770).
Step 2: 5,10-Methylenetetrahydrofolate <=> 5,10-Methenyltetrahydrofolate. 5,10-Methylenetetrahydrofolate + NADP+ <=> 5,10-Methenyltetrahydrofolate + NADPH (R01220, EC 1.5.1.5). Catalysed by methylenetetrahydrofolate dehydrogenase (NADP+) / methenyltetrahydrofolate cyclohydrolase / formyltetrahydrofolate synthetase: MTHFD1 (104687153). Alternatively: 5,10-Methylenetetrahydrofolate + NAD+ <=> 5,10-Methenyltetrahydrofolate + NADH (R01218, EC 1.5.1.15). Catalysed by methylenetetrahydrofolate dehydrogenase(NAD+) / 5,10-methenyltetrahydrofolate cyclohydrolase: MTHFD2 (104683768).
Step 3: 5,10-Methenyltetrahydrofolate <=> 10-Formyltetrahydrofolate. 5,10-Methenyltetrahydrofolate + H2O <=> 10-Formyltetrahydrofolate + H+ (R01655, EC 3.5.4.9). Catalysed by methylenetetrahydrofolate dehydrogenase (NADP+) / methenyltetrahydrofolate cyclohydrolase / formyltetrahydrofolate synthetase: MTHFD1; methylenetetrahydrofolate dehydrogenase(NAD+) / 5,10-methenyltetrahydrofolate cyclohydrolase: MTHFD2.
Step 4: 10-Formyltetrahydrofolate <=> Tetrahydrofolate. Tetrahydrofolate + Formate + ATP <=> ADP + Orthophosphate + 10-Formyltetrahydrofolate (R00943, EC 6.3.4.3). Catalysed by methylenetetrahydrofolate dehydrogenase (NADP+) / methenyltetrahydrofolate cyclohydrolase / formyltetrahydrofolate synthetase: MTHFD1; monofunctional C1-tetrahydrofolate synthase, mitochondrial: MTHFD1L (104693880).

Reaction sequence 27:
Step 1: L-Tyrosine <=> 3,4-Dihydroxy-L-phenylalanine. L-Tyrosine + Oxygen <=> 3,4-Dihydroxy-L-phenylalanine + H2O (R00731, EC 1.14.18.1). Catalysed by tyrosinase: TYR (104690323). Alternatively: Tetrahydrobiopterin + L-Tyrosine + Oxygen <=> 3,4-Dihydroxy-L-phenylalanine + Dihydrobiopterin + H2O (R01815, EC 1.14.16.2). Catalysed by tyrosine 3-monooxygenase: TH (104687428), 104696496.
Step 2: 3,4-Dihydroxy-L-phenylalanine <=> Dopamine. 3,4-Dihydroxy-L-phenylalanine <=> Dopamine + CO2 (R02080, EC 4.1.1.28). Catalysed by aromatic-L-amino-acid/L-tryptophan decarboxylase: DDC (104685862).
Step 3: Dopamine <=> L-Noradrenaline. Dopamine + 2 Ascorbate + Oxygen <=> L-Noradrenaline + 2 Monodehydroascorbate + H2O (R02535, EC 1.14.17.1). Catalysed by dopamine beta-monooxygenase: DBH (104688340).
Step 4: L-Noradrenaline <=> L-Adrenaline. S-Adenosyl-L-methionine + L-Noradrenaline <=> S-Adenosyl-L-homocysteine + L-Adrenaline (R02533, EC 2.1.1.28). Catalysed by phenylethanolamine N-methyltransferase: PNMT (120411314).

Reaction sequence 28:
Step 1: Pantothenate <=> D-4'-Phosphopantothenate. ATP + Pantothenate <=> ADP + D-4'-Phosphopantothenate (R03018, EC 2.7.1.33). Catalysed by type II pantothenate kinase: PANK2 (104690828), PANK3 (104693533), PANK1 (104696382).
Step 2: D-4'-Phosphopantothenate <=> (R)-4'-Phosphopantothenoyl-L-cysteine. ATP + D-4'-Phosphopantothenate + L-Cysteine <=> AMP + Diphosphate + (R)-4'-Phosphopantothenoyl-L-cysteine (R04230, EC 6.3.2.51). Catalysed by phosphopantothenate---cysteine ligase (ATP): PPCS (104698568).
Step 3: (R)-4'-Phosphopantothenoyl-L-cysteine <=> Pantetheine 4'-phosphate. (R)-4'-Phosphopantothenoyl-L-cysteine <=> Pantetheine 4'-phosphate + CO2 (R03269, EC 4.1.1.36). Catalysed by phosphopantothenoylcysteine decarboxylase: PPCDC (104697443).
Step 4: Pantetheine 4'-phosphate <=> Dephospho-CoA. ATP + Pantetheine 4'-phosphate <=> Diphosphate + Dephospho-CoA (R03035, EC 2.7.7.3). Catalysed by phosphopantetheine adenylyltransferase / dephospho-CoA kinase: COASY (104697816).
Step 5: Dephospho-CoA <=> CoA. ATP + Dephospho-CoA <=> ADP + CoA (R00130, EC 2.7.1.24). Catalysed by phosphopantetheine adenylyltransferase / dephospho-CoA kinase: COASY.

Reaction sequence 29:
Step 1: Palmitoyl-CoA <=> 3-Dehydrosphinganine. Palmitoyl-CoA + L-Serine <=> 3-Dehydrosphinganine + CoA + CO2 (R01281, EC 2.3.1.50). Catalysed by serine palmitoyltransferase: SPTLC2 (104685489), SPTLC1 (104689808), SPTLC3 (104691532).
Step 2: 3-Dehydrosphinganine <=> Sphinganine. Sphinganine + NADP+ <=> 3-Dehydrosphinganine + NADPH + H+ (R02978, EC 1.1.1.102). Catalysed by 3-dehydrosphinganine reductase: KDSR (104698171).
Step 3: Sphinganine <=> Dihydroceramide. Acyl-CoA + Sphinganine <=> CoA + Dihydroceramide (R06517, EC 2.3.1.291, 2.3.1.297, 2.3.1.298, 2.3.1.299). Catalysed by sphingoid base N-stearoyltransferase: CERS1 (104697388); sphingoid base N-palmitoyltransferase: CERS6 (104694173); very-long-chain ceramide synthase: 104696921, 104696922; very-long-chain ceramide synthase / ultra-long-chain ceramide synthase: CERS3 (104683905).
Step 4: Dihydroceramide <=> N-Acylsphingosine. Dihydroceramide + 2 Ferrocytochrome b5 + Oxygen + 2 H+ <=> N-Acylsphingosine + 2 Ferricytochrome b5 + 2 H2O (R06519, EC 1.14.19.17). Catalysed by sphingolipid 4-desaturase/C4-monooxygenase: DEGS1 (104685558), DEGS2 (104686450).
Step 5: N-Acylsphingosine <=> Sphingosine. N-Acylsphingosine + H2O <=> Fatty acid + Sphingosine (R01494, EC 3.5.1.23). Catalysed by alkaline ceramidase: ACER2 (104685277), ACER1 (104696975); acid ceramidase: ASAH1 (104690859); neutral ceramidase: ASAH2 (104695104).

Reaction sequence 30 (genes listed for only part of it):
Step 1: Keratan sulfate <=> (Gal)2 (GlcNAc)2 (S)3. Reaction R07805. No gene is listed for this step.
Step 2: (Gal)2 (GlcNAc)2 (S)3 <=> (Gal)2 (GlcNAc)2 (S)2. G01945 + H2O <=> G01977 + Sulfate (R07806, EC 3.1.6.4). Catalysed by N-acetylgalactosamine-6-sulfatase: GALNS (104691852).
Step 3: (Gal)2 (GlcNAc)2 (S)2 <=> (Gal)1 (GlcNAc)2 (S)2. G01977 + H2O <=> G13073 + D-Galactose (R07807, EC 3.2.1.23). Catalysed by beta-galactosidase: GLB1 (104688996).
Step 4: (Gal)1 (GlcNAc)2 (S)2 <=> (Gal)1 (GlcNAc)2 (S)1. G13073 + H2O <=> G13074 + Sulfate (R07808, EC 3.1.6.14). Catalysed by N-acetylglucosamine-6-sulfatase: GNS.
Step 5: (Gal)1 (GlcNAc)2 (S)1 <=> (Gal)1 (GlcNAc)1 (S)1. G13074 + H2O <=> G01391 + N-Acetyl-D-glucosamine (R07809, EC 3.2.1.52). Catalysed by hexosaminidase: HEXB (104685139), HEXA (104697509).
Alternative to steps 4-5: (Gal)1 (GlcNAc)2 (S)2 <=> (Gal)1 (GlcNAc)1 (S)1. G13073 + H2O <=> G01391 + N-Acetyl-D-glucosamine 6-sulfate (R07810, EC 3.2.1.52). Catalysed by hexosaminidase: HEXB, HEXA.

Reaction sequence 31:
Step 1: GTP <=> (8S)-3',8-Cyclo-7,8-dihydroguanosine 5'-triphosphate. GTP + S-Adenosyl-L-methionine + Reduced acceptor <=> (8S)-3',8-Cyclo-7,8-dihydroguanosine 5'-triphosphate + 5'-Deoxyadenosine + L-Methionine + Acceptor (R09394, EC 4.1.99.22). Catalysed by GTP 3',8-cyclase / cyclic pyranopterin monophosphate synthase: MOCS1 (104684432).
Step 2: (8S)-3',8-Cyclo-7,8-dihydroguanosine 5'-triphosphate <=> Precursor Z. (8S)-3',8-Cyclo-7,8-dihydroguanosine 5'-triphosphate + H2O <=> Precursor Z + Diphosphate (R11372, EC 4.6.1.17). Catalysed by GTP 3',8-cyclase / cyclic pyranopterin monophosphate synthase: MOCS1.
Step 3: Precursor Z <=> Molybdopterin. Precursor Z + 2 Thiocarboxy-[sulfur-carrier protein] <=> Molybdopterin + 2 Sulfur-carrier protein (R09395, EC 2.8.1.12). Catalysed by molybdopterin synthase catalytic subunit: MOCS2 (104686658).
Step 4: Molybdopterin <=> Adenylated molybdopterin. ATP + Molybdopterin <=> Diphosphate + Adenylated molybdopterin (R09726, EC 2.7.7.75). Catalysed by gephyrin: GPHN (104683874).
Step 5: Adenylated molybdopterin <=> Molybdoenzyme molybdenum cofactor. Adenylated molybdopterin + Molybdate <=> Molybdoenzyme molybdenum cofactor + AMP + H2O (R09735, EC 2.10.1.1). Catalysed by gephyrin: GPHN.

Reaction sequence 32:
Step 1: GMP <=> Guanosine. GMP + H2O <=> Guanosine + Orthophosphate (R01227, EC 3.1.3.5). Catalysed by 5'-nucleotidase: NT5DC4, NT5M, NT5C1B, 104688024, NT5C, NT5C2; 5'-nucleotidase: NT5E.
Step 2: Guanosine <=> Guanine. Guanosine + Orthophosphate <=> Guanine + alpha-D-Ribose 1-phosphate (R02147, EC 2.4.2.1). Catalysed by purine-nucleoside phosphorylase: PNP; purine-nucleoside/S-methyl-5'-thioadenosine phosphorylase / adenosine deaminase: LACC1.
Step 3: Guanine <=> Xanthine. Guanine + H2O <=> Xanthine + Ammonia (R01676, EC 3.5.4.3). Catalysed by guanine deaminase: GDA (104685245).
Step 4: Xanthine <=> Urate. Reaction R02103 (XDH), as in step 7 of reaction sequence 10. Alternatively: Reaction R02107 (XDH), as in step 7 of reaction sequence 10.

Reaction sequence 33 (genes listed for only part of it):
Step 1: UDP-N-acetyl-alpha-D-glucosamine <=> N-Acetyl-D-mannosamine. UDP-N-acetyl-alpha-D-glucosamine + H2O <=> N-Acetyl-D-mannosamine + UDP (R00414, EC 3.2.1.183). Catalysed by bifunctional UDP-N-acetylglucosamine 2-epimerase / N-acetylmannosamine kinase: GNE (104689767).
Step 2: N-Acetyl-D-mannosamine <=> N-Acetyl-D-mannosamine 6-phosphate. ATP + N-Acetyl-D-mannosamine <=> ADP + N-Acetyl-D-mannosamine 6-phosphate (R02705, EC 2.7.1.60). Catalysed by bifunctional UDP-N-acetylglucosamine 2-epimerase / N-acetylmannosamine kinase: GNE.
Step 3: N-Acetyl-D-mannosamine 6-phosphate <=> N-Acetylneuraminate 9-phosphate. N-Acetylneuraminate 9-phosphate + Orthophosphate <=> N-Acetyl-D-mannosamine 6-phosphate + Phosphoenolpyruvate + H2O (R04435, EC 2.5.1.56, 2.5.1.57). Catalysed by sialic acid synthase: NANS (104689769).
Step 4: N-Acetylneuraminate 9-phosphate <=> N-Acetylneuraminate. N-Acetylneuraminate 9-phosphate + H2O <=> N-Acetylneuraminate + Orthophosphate (R01805, EC 3.1.3.29). Catalysed by N-acylneuraminate-9-phosphatase: NANP (104684372).
Step 5: N-Acetylneuraminate <=> CMP-N-acetylneuraminate. CTP + N-Acetylneuraminate <=> Diphosphate + CMP-N-acetylneuraminate (R01117, EC 2.7.7.43). Catalysed by N-acylneuraminate/3-deoxy-D-glycero-D-galacto-nononate cytidylyltransferase: CMAS (104696139).
Step 6: CMP-N-acetylneuraminate <=> CMP-N-glycoloylneuraminate. Reaction R01115. No gene is listed for this step.

Reaction sequence 34:
Step 1: L-Tyrosine <=> 3-Iodo-L-tyrosine. Hydroiodic acid + 3-Iodo-L-tyrosine <=> Iodine + L-Tyrosine (R03539, EC 1.11.1.8). Catalysed by thyroid peroxidase: TPO (104685517).
Step 2: 3-Iodo-L-tyrosine <=> 3,5-Diiodo-L-tyrosine. Hydroiodic acid + 3,5-Diiodo-L-tyrosine <=> 3-Iodo-L-tyrosine + Iodine (R03973, EC 1.11.1.8). Catalysed by thyroid peroxidase: TPO.
Step 3: 3,5-Diiodo-L-tyrosine <=> Triiodothyronine. 3-Iodo-L-tyrosine + 3,5-Diiodo-L-tyrosine + Hydrogen peroxide <=> Triiodothyronine + Dehydroalanine + 2 H2O (R03953, EC 1.11.1.8). Catalysed by thyroid peroxidase: TPO.
Step 4: From the product of step 2: 3,5-Diiodo-L-tyrosine <=> Thyroxine. 2 3,5-Diiodo-L-tyrosine + Hydrogen peroxide <=> Thyroxine + Dehydroalanine + 2 H2O (R03208, EC 1.11.1.8). Catalysed by thyroid peroxidase: TPO.

Reaction sequence 35:
Step 1: L-Methionine <=> S-Adenosyl-L-methionine. Orthophosphate + Diphosphate + S-Adenosyl-L-methionine <=> ATP + L-Methionine + H2O (R00177, EC 2.5.1.6). Catalysed by S-adenosylmethionine synthetase: MAT2A (104683174), MAT1A (104690213), MAT2B (104693539).
Step 2: S-Adenosyl-L-methionine <=> S-Adenosyl-L-homocysteine. S-Adenosyl-L-methionine + DNA cytosine <=> S-Adenosyl-L-homocysteine + 5-Methylcytosine in DNA (R04858, EC 2.1.1.37). Catalysed by DNA (cytosine-5)-methyltransferase 3: DNMT3A (104683136).
Step 3: S-Adenosyl-L-homocysteine <=> L-Homocysteine. S-Adenosyl-L-homocysteine + H2O <=> Adenosine + L-Homocysteine (R00192, EC 3.13.2.1). Catalysed by adenosylhomocysteinase: AHCY (104683778), AHCYL1 (104692437), AHCYL2 (120411897).
Step 4: L-Serine + L-Homocysteine <=> L-Cystathionine. L-Serine + L-Homocysteine <=> L-Cystathionine + H2O (R01290, EC 4.2.1.22). Catalysed by cystathionine beta-synthase: 104686257, 104686258.

Reaction sequence 36:
Step 1: IMP <=> N6-(1,2-Dicarboxyethyl)-AMP. GTP + IMP + L-Aspartate <=> GDP + Orthophosphate + N6-(1,2-Dicarboxyethyl)-AMP (R01135, EC 6.3.4.4). Catalysed by adenylosuccinate synthase: ADSS2 (104684480), ADSS1 (104687000).
Step 2: N6-(1,2-Dicarboxyethyl)-AMP <=> AMP. N6-(1,2-Dicarboxyethyl)-AMP <=> Fumarate + AMP (R01083, EC 4.3.2.2). Catalysed by adenylosuccinate lyase: ADSL (104696338).
Step 3: AMP => ADP. ATP + AMP <=> 2 ADP (R00127, EC 2.7.4.3). Catalysed by adenylate kinase: AK1 (104688261), AK8 (104688320), AK7 (104688749), AK5 (104695282), AK4 (104695501); adenylate kinase: AK6 (104695823). Alternatively: Nucleoside triphosphate + AMP <=> NDP + ADP (R00333, EC 2.7.4.10). Catalysed by nucleoside-triphosphate--adenylate kinase: AK3 (104685170).
Step 4: ADP <=> ATP. ATP + NDP <=> ADP + Nucleoside triphosphate (R00331, EC 2.7.4.6). Catalysed by nucleoside-diphosphate kinase: NME3, NME7, 104694278, 120410789, 120410992, NME6.

Reaction sequence 37:
Step 1: 1-Phosphatidyl-D-myo-inositol <=> 1-Phosphatidyl-1D-myo-inositol 4-phosphate. ATP + 1-Phosphatidyl-D-myo-inositol <=> ADP + 1-Phosphatidyl-1D-myo-inositol 4-phosphate (R03361, EC 2.7.1.67). Catalysed by phosphatidylinositol 4-kinase A: PI4KA (104688603); phosphatidylinositol 4-kinase type 2: PI4K2B (104690698), PI4K2A (104697900).
Step 2: 1-Phosphatidyl-1D-myo-inositol 4-phosphate <=> 1-Phosphatidyl-D-myo-inositol 4,5-bisphosphate. ATP + 1-Phosphatidyl-1D-myo-inositol 4-phosphate <=> ADP + 1-Phosphatidyl-D-myo-inositol 4,5-bisphosphate (R03469, EC 2.7.1.68). Catalysed by 1-phosphatidylinositol-4-phosphate 5-kinase: PIP5K1B (104685216), PIP5K1C (104696960).
Step 3: 1-Phosphatidyl-D-myo-inositol 4,5-bisphosphate <=> D-myo-Inositol 1,4,5-trisphosphate. 1-Phosphatidyl-D-myo-inositol 4,5-bisphosphate + H2O <=> D-myo-Inositol 1,4,5-trisphosphate + 1,2-Diacyl-sn-glycerol (R03435, EC 3.1.4.11). Catalysed by phosphatidylinositol phospholipase C, gamma-1: PLCG1 (104687887), 104692596; phosphatidylinositol phospholipase C, delta: PLCD1 (104686410), PLCD4 (104693970), PLCD3 (104698537); phosphatidylinositol phospholipase C, beta: PLCB1 (104691519), PLCB4 (104691520), PLCB2 (104692980); phosphatidylinositol phospholipase C, gamma-2: PLCG2 (104691823); phosphatidylinositol phospholipase C, epsilon: PLCE1 (104696321); phosphatidylinositol phospholipase C, zeta: PLCZ1 (104692298); phosphatidylinositol phospholipase C, eta: PLCH1 (104688086), PLCH2 (104693388).
Step 4: D-myo-Inositol 1,4,5-trisphosphate <=> 1D-myo-Inositol 1,3,4,5-tetrakisphosphate. ATP + D-myo-Inositol 1,4,5-trisphosphate <=> ADP + 1D-myo-Inositol 1,3,4,5-tetrakisphosphate (R03433, EC 2.7.1.127). Catalysed by 1D-myo-inositol-triphosphate 3-kinase: ITPKB (104685713), ITPKA (104688196).

Reaction sequence 38:
Step 1: L-Tryptophan <=> 5-Hydroxy-L-tryptophan. Tetrahydrobiopterin + L-Tryptophan + Oxygen <=> 5-Hydroxy-L-tryptophan + Dihydrobiopterin + H2O (R01814, EC 1.14.16.4). Catalysed by tryptophan 5-monooxygenase: TPH1 (104685325), TPH2 (104698473).
Step 2: 5-Hydroxy-L-tryptophan <=> Serotonin. 5-Hydroxy-L-tryptophan <=> Serotonin + CO2 (R02701, EC 4.1.1.28). Catalysed by aromatic-L-amino-acid/L-tryptophan decarboxylase: DDC.
Step 3: Serotonin <=> N-Acetylserotonin. Acetyl-CoA + Serotonin <=> CoA + N-Acetylserotonin (R02911, EC 2.3.1.87). Catalysed by arylalkylamine N-acetyltransferase: AANAT (104694394).
Step 4: N-Acetylserotonin <=> Melatonin. S-Adenosyl-L-methionine + N-Acetylserotonin <=> S-Adenosyl-L-homocysteine + Melatonin (R03130, EC 2.1.1.4). Catalysed by acetylserotonin O-methyltransferase: ASMT (104686012).

Reaction sequence 39 (genes listed for only part of it):
Step 1: L-Histidine <=> Urocanate. L-Histidine <=> Urocanate + Ammonia (R01168, EC 4.3.1.3). Catalysed by histidine ammonia-lyase: HAL (104696437).
Step 2: Urocanate <=> 4-Imidazolone-5-propanoate. 4-Imidazolone-5-propanoate <=> Urocanate + H2O (R02914, EC 4.2.1.49). Catalysed by urocanate hydratase: UROC1 (104683305).
Step 3: 4-Imidazolone-5-propanoate <=> N-Formimino-L-glutamate. 4-Imidazolone-5-propanoate + H2O <=> N-Formimino-L-glutamate (R02288, EC 3.5.2.7). Catalysed by imidazolonepropionase: AMDHD1 (104696438).
Step 4: N-Formimino-L-glutamate <=> N-Formyl-L-glutamate. Reaction R02286. No gene is listed for this step.
Step 5: N-Formyl-L-glutamate <=> L-Glutamate. Reaction R00525. No gene is listed for this step.
Alternative to steps 4-5: N-Formimino-L-glutamate <=> L-Glutamate. 5-Formiminotetrahydrofolate + L-Glutamate <=> Tetrahydrofolate + N-Formimino-L-glutamate (R02287, EC 2.1.2.5). Catalysed by glutamate formiminotransferase / formiminotetrahydrofolate cyclodeaminase: FTCD (104694608).

Reaction sequence 40:
Step 1: Glycine + Lipoylprotein <=> [Protein]-S8-aminomethyldihydrolipoyllysine + CO2 (R03425, EC 1.4.4.2). Catalysed by glycine cleavage system P protein (glycine dehydrogenase): GLDC (104685184).
Step 2: [Protein]-S8-aminomethyldihydrolipoyllysine + Tetrahydrofolate <=> Dihydrolipoylprotein + 5,10-Methylenetetrahydrofolate + Ammonia (R04125, EC 2.1.2.10). Catalysed by glycine cleavage system T protein (aminomethyltransferase): AMT (104683422).
Step 3: Dihydrolipoylprotein <=> Lipoylprotein. Dihydrolipoylprotein + NAD+ <=> Lipoylprotein + NADH + H+ (R03815, EC 1.8.1.4). Catalysed by dihydrolipoyl dehydrogenase: DLD.
Step 4: From the substrate of step 2: Glycine + Tetrahydrofolate <=> Ammonia + 5,10-Methylenetetrahydrofolate. Glycine + Tetrahydrofolate + NAD+ <=> 5,10-Methylenetetrahydrofolate + Ammonia + CO2 + NADH + H+ (R01221, EC 1.4.1.27). Catalysed by glycine cleavage system P protein (glycine dehydrogenase): GLDC; dihydrolipoyl dehydrogenase: DLD; glycine cleavage system T protein (aminomethyltransferase): AMT; glycine cleavage system H protein: GCSH (104691897).

Reaction sequence 41:
Step 1: N-Acylsphingosine <=> Galactosylceramide. UDP-alpha-D-galactose + N-Acylsphingosine <=> UDP + Galactosylceramide (R01500, EC 2.4.1.47). Catalysed by ceramide galactosyltransferase: UGT8 (104696845), 104697059.
Step 2: Galactosylceramide <=> Sulfatide. 3'-Phosphoadenylyl sulfate + Galactosylceramide <=> Adenosine 3',5'-bisphosphate + Sulfatide (R04017, EC 2.8.2.11). Catalysed by galactosylceramide sulfotransferase: GAL3ST1 (104694982).
Step 3: New starting compound: 1-Alkyl-2-acylglycerol <=> Galactosyl-1-alkyl-2-acylglycerol. 1-Alkyl-2-acylglycerol + UDP-alpha-D-galactose <=> Galactosyl-1-alkyl-2-acylglycerol + UDP (R10804, EC 2.4.1.47). Catalysed by ceramide galactosyltransferase: UGT8, 104697059.
Step 4: Galactosyl-1-alkyl-2-acylglycerol <=> Seminolipid. 3'-Phosphoadenylyl sulfate + Galactosyl-1-alkyl-2-acylglycerol <=> Adenosine 3',5'-bisphosphate + Seminolipid (R10805, EC 2.8.2.11). Catalysed by galactosylceramide sulfotransferase: GAL3ST1.

Reaction sequence 42 (genes listed for only part of it):
Step 1: Dermatan sulfate <=> (GalNAc)2 (GlcA)1 (LIdoA)1 (S)3. Reaction R07820. No gene is listed for this step.
Step 2: (GalNAc)2 (GlcA)1 (LIdoA)1 (S)3 <=> (GalNAc)2 (GlcA)1 (LIdoA)1 (S)2. G13041 + H2O <=> G13042 + Sulfate (R07821, EC 3.1.6.13). Catalysed by iduronate 2-sulfatase: IDS.
Step 3: (GalNAc)2 (GlcA)1 (LIdoA)1 (S)2 <=> (GalNAc)2 (GlcA)1 (S)2. G13042 + H2O <=> G12336 + L-Iduronic acid (R07822, EC 3.2.1.76). Catalysed by L-iduronidase: IDUA.
Step 4: (GalNAc)2 (GlcA)1 (S)2 <=> (GalNAc)2 (GlcA)1 (S)1. G12336 + H2O <=> G13043 + Sulfate (R07823, EC 3.1.6.12). Catalysed by arylsulfatase B: ARSB (104695689).
Step 5: (GalNAc)2 (GlcA)1 (S)1 <=> DWA-2. G13043 + H2O <=> DWA-2 + N-Acetylgalactosamine (R07824, EC 3.2.1.35). Catalysed by hyaluronoglucosaminidase: HYAL1 (104683216), HYAL2 (104683435), SPAM1 (104686823), HYAL4 (104686903), HYAL3 (120410683).

Name of this pathway: Metabolic pathways - Corvus cornix (hooded crow)
KEGG pathway ccw01100
